SRR9219822.asm1 (Gibbons-Lab/2021_microbiome_course_data): PHAs Metabolism
Organism: an organism or community that the file does not name
73 reactions and 3 genes.
The model file names no subsystems; reactions are grouped by the subsystem or pathway that their identifiers have in BiGG, VMH, KEGG or MetaCyc, so a group may be only a fragment of its pathway.

1. 3 Hydroxyacyl ACPCoA Transacylase (3HAACOAT80)
   (R)-3-Hydroxyoctanoyl-[acyl-carrier protein] + CoA <-> Acyl carrier protein + (R)-Hydroxyoctanoyl-CoA  (cytosol)
   MetaNetX MNXR94875

2. R hydroxy acyl CoA thioesterase  C80 (RHACOAE80)
   (R)-Hydroxyoctanoyl-CoA + H2O -> 3 hydroxyoctanoic acid + CoA + H+  (cytosol)
   Genes: k141_253_9

3. R 3 Hydroxyacid Acyl CoA Synthetase  C80 (ACSPHAC80)
   3 hydroxyoctanoic acid + ATP + CoA -> (R)-Hydroxyoctanoyl-CoA + AMP + Diphosphate  (cytosol)
   Genes: k141_163_112

4. 3R  3 Hydroxyacyl CoANADP oxidoreductase (RHACOAR80), EC 1.1.1.36
   3-Oxooctanoyl-CoA + H+ + NADPH <-> (R)-Hydroxyoctanoyl-CoA + NADP+  (cytosol)
   Genes: k141_227_7
   MetaNetX MNXR104024

5. R 3 Hydroxyacid Acyl CoA Synthetase  C40 (ACSPHAC40)
   ATP + (R)-3-Hydroxybutanoate + CoA -> (R)-3-Hydroxybutyryl-CoA + AMP + Diphosphate  (cytosol)
   Genes: k141_163_112

6. 3 Hydroxy 4 Acetylthiobutanoyl CoA Hydrolase (HATBH)
   3 Hydroxy 4 acetylthiobutanyl CoA + H2O -> 3 Hydroxy 4 acetylthiobutanoic acid + CoA + H+  (cytosol)
   Genes: k141_253_9

7. 3R  3 Hydroxyacyl CoANADP oxidoreductase (RHACOAR100), EC 1.1.1.36
   3-Oxodecanoyl-CoA + H+ + NADPH <-> (R)-Hydroxydecanoyl-CoA + NADP+  (cytosol)
   Genes: k141_227_7
   MetaNetX MNXR104020

8. R hydroxy acyl CoA thioesterase  C100 (RHACOAE100)
   (R)-Hydroxydecanoyl-CoA + H2O -> 3 hydroxydecanoic acid + CoA + H+  (cytosol)
   Genes: k141_253_9

9. R 3 Hydroxyacid Acyl CoA Synthetase  C100 (ACSPHAC100)
   3 hydroxydecanoic acid + ATP + CoA -> (R)-Hydroxydecanoyl-CoA + AMP + Diphosphate  (cytosol)
   Genes: k141_163_112

10. 3R  3 Hydroxyacyl CoANADP oxidoreductase (RHACOAR101)
   3 oxo 4Z decenoyl CoA + H+ + NADPH <-> 3 Hydroxy 4Z decenoyl CoA + NADP+  (cytosol)
   Genes: k141_227_7

11. 3 hydroxyacyl Coa dehydratase   R  3 hydroxy  4Z  decenyl CoA (RECOAH26)
   3 Hydroxy 4Z decenoyl CoA <-> 2 trans 4 cis decadienoyl CoA + H2O  (cytosol)

12. R hydroxy phenyl acyl CoA thioesterase  C101 (RHACOAEP101)
   3 Hydroxy 4Z decenoyl CoA + H2O -> 3 Hydroxy 4Z decenic acid + CoA + H+  (cytosol)
   Genes: k141_253_9

13. R 3 Hydroxyacid Acyl CoA Synthetase  C101 (ACSPHAC101)
   3 Hydroxy 4Z decenic acid + ATP + CoA -> 3 Hydroxy 4Z decenoyl CoA + AMP + Diphosphate  (cytosol)
   Genes: k141_163_112

14. R  Hydroxyacyl CoANADP oxidoreductase (RHACOAR120)
   3-Oxododecanoyl-CoA + H+ + NADPH <-> (R)-3-Hydroxydodecanoyl-CoA + NADP+  (cytosol)
   Genes: k141_227_7
   Rhea 45848, 45849; MetaNetX MNXR104021

15. R hydroxy acyl CoA thioesterase  C120 (RHACOAE120)
   (R)-3-Hydroxydodecanoyl-CoA + H2O -> 3 Hydroxydodecanoic acid + CoA + H+  (cytosol)
   Genes: k141_253_9

16. R 3 Hydroxyacid Acyl CoA Synthetase  C120 (ACSPHAC120)
   3 Hydroxydodecanoic acid + ATP + CoA -> (R)-3-Hydroxydodecanoyl-CoA + AMP + Diphosphate  (cytosol)
   Genes: k141_163_112

17. R  Hydroxyacyl CoANADP oxidoreductase (RHACOAR121d5)
   3 oxo 5Z dodedecenyl CoA + H+ + NADPH <-> (R)-Hydroxydodecanoyl-5-en-CoA + NADP+  (cytosol)
   Genes: k141_227_7

18. R hydroxy acyl CoA thioesterase  C121 (RHACOAE121)
   (R)-Hydroxydodecanoyl-5-en-CoA + H2O -> 3 Hydroxydodecanoic 5 en acid + CoA + H+  (cytosol)
   Genes: k141_253_9

19. R 3 Hydroxyacid Acyl CoA Synthetase  C121 (ACSPHAC121)
   3 Hydroxydodecanoic 5 en acid + ATP + CoA -> (R)-Hydroxydodecanoyl-5-en-CoA + AMP + Diphosphate  (cytosol)
   Genes: k141_163_112

20. R  Hydroxyacyl CoANADP oxidoreductase (RHACOAR121d6)
   3 oxo 6Z dodedecenyl CoA + H+ + NADPH <-> 3 hydroxy 6Z dodedecenyl CoA + NADP+  (cytosol)
   Genes: k141_227_7

21. R hydroxy acyl CoA thioesterase  C121d6 (RHACOAE121d6)
   3 hydroxy 6Z dodedecenyl CoA + H2O -> 3 Hydroxydodecanoic 6 en acid + CoA + H+  (cytosol)
   Genes: k141_253_9

22. R 3 Hydroxyacid Acyl CoA Synthetase  C121d6 (ACSPHAC121d6)
   3 Hydroxydodecanoic 6 en acid + ATP + CoA -> 3 hydroxy 6Z dodedecenyl CoA + AMP + Diphosphate  (cytosol)
   Genes: k141_163_112

23. 3R  3 Hydroxyacyl CoANADP oxidoreductase (RHACOAR140), EC 1.1.1.36
   3-Oxotetradecanoyl-CoA + H+ + NADPH <-> (R)-3-hydroxytetradecanoyl-coa + NADP+  (cytosol)
   Genes: k141_227_7
   MetaNetX MNXR104022

24. R hydroxy acyl CoA thioesterase  C140 (RHACOAE140)
   (R)-3-hydroxytetradecanoyl-coa + H2O -> 3 Hydroxytetradecanoic acid + CoA + H+  (cytosol)
   Genes: k141_253_9

25. R 3 Hydroxyacid Acyl CoA Synthetase  C140 (ACSPHAC140)
   3 Hydroxytetradecanoic acid + ATP + CoA -> (R)-3-hydroxytetradecanoyl-coa + AMP + Diphosphate  (cytosol)
   Genes: k141_163_112

26. R  Hydroxyacyl CoANADP oxidoreductase (RHACOAR141d5)
   3 oxo 5Z tetradecenyl CoA + H+ + NADPH <-> 3 hydroxy 5Z tetradecenyl CoA + NADP+  (cytosol)
   Genes: k141_227_7

27. R hydroxy acyl CoA thioesterase  C141 (RHACOAE141d5)
   3 hydroxy 5Z tetradecenyl CoA + H2O -> 3 hydroxy 5Z tetradecenic acid + CoA + H+  (cytosol)
   Genes: k141_253_9

28. R 3 Hydroxyacid Acyl CoA Synthetase  C141 (ACSPHAC141d5)
   3 hydroxy 5Z tetradecenic acid + ATP + CoA -> 3 hydroxy 5Z tetradecenyl CoA + AMP + Diphosphate  (cytosol)
   Genes: k141_163_112

29. R  Hydroxyacyl CoANADP oxidoreductase (RHACOAR141d7)
   3 oxo 7Z tetradecenyl CoA + H+ + NADPH <-> (R)-3-hydroxy-cis-myristol-7-eoyl-CoA + NADP+  (cytosol)
   Genes: k141_227_7

30. R hydroxy acyl CoA thioesterase  C141 (RHACOAE141)
   (R)-3-hydroxy-cis-myristol-7-eoyl-CoA + H2O -> 3 hydroxy cis myristol 7 en + CoA + H+  (cytosol)
   Genes: k141_253_9

31. R 3 Hydroxyacid Acyl CoA Synthetase  C141 (ACSPHAC141)
   3 hydroxy cis myristol 7 en + ATP + CoA -> (R)-3-hydroxy-cis-myristol-7-eoyl-CoA + AMP + Diphosphate  (cytosol)
   Genes: k141_163_112

32. R  Hydroxyacyl CoANADP oxidoreductase (RHACOAR142)
   3 oxo 5Z 8Z tetradec dienyl CoA + H+ + NADPH <-> 3 hydroxy 5Z 8Z tetradecedienyl CoA + NADP+  (cytosol)
   Genes: k141_227_7

33. R hydroxy acyl CoA thioesterase  C142 (RHACOAE142)
   3 hydroxy 5Z 8Z tetradecedienyl CoA + H2O -> 3 hydroxy 5Z 8Z tetradecedienic acid + CoA + H+  (cytosol)
   Genes: k141_253_9

34. R 3 Hydroxyacid Acyl CoA Synthetase  C142 (ACSPHAC142)
   3 hydroxy 5Z 8Z tetradecedienic acid + ATP + CoA -> 3 hydroxy 5Z 8Z tetradecedienyl CoA + AMP + Diphosphate  (cytosol)
   Genes: k141_163_112

35. 3R  3 Hydroxyacyl CoANADP oxidoreductase (RHACOAR60), EC 1.1.1.36
   3-Oxohexanoyl-CoA + H+ + NADPH <-> (R)-Hydroxyhexanoyl-CoA + NADP+  (cytosol)
   Genes: k141_227_7
   MetaNetX MNXR104023

36. R hydroxy acyl CoA thioesterase  C60 (RHACOAE60)
   (R)-Hydroxyhexanoyl-CoA + H2O -> 3 hydroxyhexanoic acid + CoA + H+  (cytosol)
   Genes: k141_253_9

37. R 3 Hydroxyacid Acyl CoA Synthetase  C60 (ACSPHAC60)
   3 hydroxyhexanoic acid + ATP + CoA -> (R)-Hydroxyhexanoyl-CoA + AMP + Diphosphate  (cytosol)
   Genes: k141_163_112

38. 3R  3 Hydroxyacyl CoANADP oxidoreductase (RHACOAR70)
   3 oxoheptanoyl CoA + H+ + NADPH <-> 3 Hydroxyheptanoyl CoA + NADP+  (cytosol)
   Genes: k141_227_7

39. R hydroxy acyl CoA thioesterase  C70 (RHACOAE70)
   3 Hydroxyheptanoyl CoA + H2O -> 3 hydroxyheptanoic acid + CoA + H+  (cytosol)
   Genes: k141_253_9

40. R 3 Hydroxyacid Acyl CoA Synthetase  C70 (ACSPHAC70)
   3 hydroxyheptanoic acid + ATP + CoA -> 3 Hydroxyheptanoyl CoA + AMP + Diphosphate  (cytosol)
   Genes: k141_163_112

41. 3R  3 Hydroxyacyl CoANADP oxidoreductase (RHACOAR90)
   3 Oxononanoyl CoA + H+ + NADPH <-> 3 Hydroxynonanoyl CoA + NADP+  (cytosol)
   Genes: k141_227_7

42. R hydroxy acyl CoA thioesterase  C90 (RHACOAE90)
   3 Hydroxynonanoyl CoA + H2O -> 3 hydroxynonanoic acid + CoA + H+  (cytosol)
   Genes: k141_253_9

43. R 3 Hydroxyacid Acyl CoA Synthetase  C90 (ACSPHAC90)
   3 hydroxynonanoic acid + ATP + CoA -> 3 Hydroxynonanoyl CoA + AMP + Diphosphate  (cytosol)
   Genes: k141_163_112

44. R  Hydroxyacyl CoANADP oxidoreductase (RHACOARP100)
   3 Oxophenyldecanoyl CoA + H+ + NADPH <-> 3 Hydroxyphenyldecanoyl CoA + NADP+  (cytosol)
   Genes: k141_227_7

45. R hydroxy phenyl acyl CoA thioesterase  Phenyl C100 (RHACOAEP100)
   3 Hydroxyphenyldecanoyl CoA + H2O -> 3 Hydroxy 10 phenyldecanoic acid + CoA + H+  (cytosol)
   Genes: k141_253_9

46. R 3 Hydroxyacid Acyl CoA Synthetase  Phenyl C100 (ACSPHACP100)
   3 Hydroxy 10 phenyldecanoic acid + ATP + CoA -> 3 Hydroxyphenyldecanoyl CoA + AMP + Diphosphate  (cytosol)
   Genes: k141_163_112

47. R  Hydroxyacyl CoANADP oxidoreductase (RHACOARP40)
   3 Oxophenylbutanoyl CoA + H+ + NADPH <-> 3 Hydroxyphenylbutanoyl CoA + NADP+  (cytosol)
   Genes: k141_227_7

48. R hydroxy phenyl acyl CoA thioesterase  Phenyl C40 (RHACOAEP40)
   3 Hydroxyphenylbutanoyl CoA + H2O -> 3 Hydroxyphenylbutanoic acid + CoA + H+  (cytosol)
   Genes: k141_253_9

49. R 3 Hydroxyacid Acyl CoA Synthetase  Phenyl C40 (ACSPHACP40)
   3 Hydroxyphenylbutanoic acid + ATP + CoA -> 3 Hydroxyphenylbutanoyl CoA + AMP + Diphosphate  (cytosol)
   Genes: k141_163_112

50. R  Hydroxyacyl CoANADP oxidoreductase (RHACOARP50)
   3 Oxophenylpentanoyl CoA + H+ + NADPH <-> 3 Hydroxyphenylpentanoyl CoA + NADP+  (cytosol)
   Genes: k141_227_7

51. R hydroxy phenyl acyl CoA thioesterase  Phenyl C50 (RHACOAEP50)
   3 Hydroxyphenylpentanoyl CoA + H2O -> 3 Hydroxy 5 phenylpentanoic acic + CoA + H+  (cytosol)
   Genes: k141_253_9

52. R 3 Hydroxyacid Acyl CoA Synthetase  Phenyl C50 (ACSPHACP50)
   3 Hydroxy 5 phenylpentanoic acic + ATP + CoA -> 3 Hydroxyphenylpentanoyl CoA + AMP + Diphosphate  (cytosol)
   Genes: k141_163_112

53. R  Hydroxyacyl CoANADP oxidoreductase (RHACOARP60)
   3 Oxophenylhexanoyl CoA + H+ + NADPH <-> 3 Hydroxyphenylhexanoyl CoA + NADP+  (cytosol)
   Genes: k141_227_7

54. R hydroxy phenyl acyl CoA thioesterase  Phenyl C60 (RHACOAEP60)
   3 Hydroxyphenylhexanoyl CoA + H2O -> 3 Hydroxy 6 phenylhexanoic acid + CoA + H+  (cytosol)
   Genes: k141_253_9

55. R 3 Hydroxyacid Acyl CoA Synthetase  Phenyl C60 (ACSPHACP60)
   3 Hydroxy 6 phenylhexanoic acid + ATP + CoA -> 3 Hydroxyphenylhexanoyl CoA + AMP + Diphosphate  (cytosol)
   Genes: k141_163_112

56. R  Hydroxyacyl CoANADP oxidoreductase (RHACOARP70)
   3 Oxophenylheptanoyl CoA + H+ + NADPH <-> 3 Hydroxyphenylheptanoyl CoA + NADP+  (cytosol)
   Genes: k141_227_7

57. R hydroxy phenyl acyl CoA thioesterase  Phenyl C70 (RHACOAEP70)
   3 Hydroxyphenylheptanoyl CoA + H2O -> 3 Hydroxy 7 phenylheptanoic acid + CoA + H+  (cytosol)
   Genes: k141_253_9

58. R 3 Hydroxyacid Acyl CoA Synthetase  Phenyl C70 (ACSPHACP70)
   3 Hydroxy 7 phenylheptanoic acid + ATP + CoA -> 3 Hydroxyphenylheptanoyl CoA + AMP + Diphosphate  (cytosol)
   Genes: k141_163_112

59. R  Hydroxyacyl CoANADP oxidoreductase (RHACOARP80)
   3 Oxophenyloctanoyl CoA + H+ + NADPH <-> 3 Hydroxyphenyloctanoyl CoA + NADP+  (cytosol)
   Genes: k141_227_7

60. R hydroxy phenyl acyl CoA thioesterase  Phenyl C80 (RHACOAEP80)
   3 Hydroxyphenyloctanoyl CoA + H2O -> 3 Hydroxy 8 phenyloctanoic acid + CoA + H+  (cytosol)
   Genes: k141_253_9

61. R 3 Hydroxyacid Acyl CoA Synthetase  Phenyl C80 (ACSPHACP80)
   3 Hydroxy 8 phenyloctanoic acid + ATP + CoA -> 3 Hydroxyphenyloctanoyl CoA + AMP + Diphosphate  (cytosol)
   Genes: k141_163_112

62. R  Hydroxyacyl CoANADP oxidoreductase (RHACOARP90)
   3 Oxophenylnonanoyl CoA + H+ + NADPH <-> 3 Hydroxyphenylnonanoyl CoA + NADP+  (cytosol)
   Genes: k141_227_7

63. R hydroxy phenyl acyl CoA thioesterase  Phenyl C90 (RHACOAEP90)
   3 Hydroxyphenylnonanoyl CoA + H2O -> 3 Hydroxy 9 phenylnonanoic acid + CoA + H+  (cytosol)
   Genes: k141_253_9

64. R 3 Hydroxyacid Acyl CoA Synthetase  Phenyl C90 (ACSPHACP90)
   3 Hydroxy 9 phenylnonanoic acid + ATP + CoA -> 3 Hydroxyphenylnonanoyl CoA + AMP + Diphosphate  (cytosol)
   Genes: k141_163_112

65. R  Hydroxyacyl CoANADP oxidoreductase (RHACOART60)
   3 Oxo 6 acetylthiohexanoyl CoA + H+ + NADPH <-> 3 Hydroxy 6 acetylthiohexanoyl CoA + NADP+  (cytosol)
   Genes: k141_227_7

66. R hydroxy acetylthio acyl CoA thioesterase  Acetylthio C60 (RHACOAET60)
   3 Hydroxy 6 acetylthiohexanoyl CoA + H2O -> 3 Hydroxy 6acetylthiohexanoic acid + CoA + H+  (cytosol)
   Genes: k141_253_9

67. R 3 Hydroxyacid Acyl CoA Synthetase  Acetylthio C60 (ACSPHACT60)
   3 Hydroxy 6acetylthiohexanoic acid + ATP + CoA -> 3 Hydroxy 6 acetylthiohexanoyl CoA + AMP + Diphosphate  (cytosol)
   Genes: k141_163_112

68. R 3 Hydroxyacid Acyl CoA Synthetase  C160 (ACSPHAC160)
   3 Hydroxyhexadecanoic acid + ATP + CoA -> 3 Hydroxyhexadecanoyl CoA + AMP + Diphosphate  (cytosol)
   Genes: k141_163_112

69. R hydroxy acyl CoA thioesterase  C160 (RHACOAE160)
   3 Hydroxyhexadecanoyl CoA + H2O -> 3 Hydroxyhexadecanoic acid + CoA + H+  (cytosol)
   Genes: k141_253_9

70. R 3 Hydroxyacid Acyl CoA Synthetase  C50 (ACSPHAC50)
   3 Hydroxypentanoic acid + ATP + CoA -> 3 Hydroxpypentoyl CoA + AMP + Diphosphate  (cytosol)
   Genes: k141_163_112

71. R hydroxy acyl CoA thioesterase  C50 (RHACOAE50)
   3 Hydroxpypentoyl CoA + H2O -> 3 Hydroxypentanoic acid + CoA + H+  (cytosol)
   Genes: k141_253_9

72. R 3 Hydroxyacid Acyl CoA Synthetase  Acetylthio C40 (ACSPHACT40)
   3 Hydroxy 4 acetylthiobutanoic acid + ATP + CoA -> 3 Hydroxy 4 acetylthiobutanyl CoA + AMP + Diphosphate  (cytosol)
   Genes: k141_163_112

73. R hydroxy acetylthio acyl CoA thioesterase  Acetylthio C40 (RHACOAET40)
   3 Hydroxy 4 acetylthiobutanyl CoA + H2O -> 3 Hydroxy 4 acetylthiobutanoic acid + CoA + H+  (cytosol)
   Genes: k141_253_9